One subsystem of Path2Models BMID000000142163, a genome-scale metabolic model of Turneriella parva (strain ATCC BAA-1111 / DSM 21527 / NCTC 11395 / H): 1 reaction and 1 gene.
The model assigns no subsystems; reactions are grouped by the KEGG pathway of their KEGG reaction, so a group may be only a fragment of its pathway. Arrows are two-way because the pipeline did not curate directions.

reaction | equation | compartment | EC | gene rule | PMID
ATP:D-glucose 6-phosphotransferase | H(+) + beta-D-glucose 6-phosphate(2-) + ADP <-> ATP + D-glucopyranose | intracellular | 2.7.1.1, 2.7.1.2 | Turpa_3224 | -

Subsystem: Butirosin and neomycin biosynthesis